One subsystem of Path2Models BMID000000142042, a genome-scale metabolic model of Streptococcus gallolyticus (strain UCN34): 24 reactions and 25 genes.
The model assigns no subsystems; reactions are grouped by the KEGG pathway of their KEGG reaction, so a group may be only a fragment of its pathway. Arrows are two-way because the pipeline did not curate directions.

1. 10-Formyltetrahydrofolate:L-methionyl-tRNA N-formyltransferase, EC 2.1.2.9
   (6S)-5,6,7,8-tetrahydrofolate + N-formylmethionyl-tRNA(fMet) <-> 10-formyltetrahydrofolate(2-) + Met-tRNA(Met)  (intracellular)
   Genes: GALLO_0491

2. L-Methionine:tRNAMet ligase (AMP-forming), EC 6.1.1.10
   H(+) + diphosphate(3-) + AMP + Met-tRNA(Met) <-> ATP + L-methionine zwitterion + tRNA(Met)  (intracellular)
   Genes: GALLO_1730

3. L-Cysteine:tRNA(Cys) ligase (AMP-forming), EC 6.1.1.16
   H(+) + ATP + L-cysteine zwitterion + tRNA(Cys) <-> diphosphate(3-) + AMP + L-cysteinyl-tRNA(Cys)  (intracellular)
   Genes: GALLO_0226

4. L-Isoleucine:tRNA(Ile) ligase (AMP-forming), EC 6.1.1.5
   H(+) + diphosphate(3-) + AMP + L-isoleucyl-tRNA(Ile) <-> L-isoleucine zwitterion + ATP + tRNA(Ile)  (intracellular)
   Genes: GALLO_0609

5. L-Asparagine:tRNA(Asn) ligase (AMP-forming), EC 6.1.1.22
   H(+) + diphosphate(3-) + AMP + Asn-tRNA(Asn) <-> L-asparagine zwitterion + ATP + tRNA(Asn)  (intracellular)
   Genes: GALLO_1487

6. L-Histidine:tRNA(His) ligase (AMP-forming), EC 6.1.1.21
   H(+) + diphosphate(3-) + AMP + L-histidyl-tRNA(His) <-> L-histidine zwitterion + ATP + tRNA(His)  (intracellular)
   Genes: GALLO_2209

7. L-Phenylalanine:tRNA(Ala) ligase (AMP-forming), EC 6.1.1.20
   H(+) + diphosphate(3-) + AMP + L-phenylalanyl-tRNA(Phe) <-> ATP + tRNA(Phe) + L-phenylalanine  (intracellular)
   Genes: GALLO_0799 or GALLO_0801

8. L-Arginine:tRNA(Arg) ligase (AMP-forming), EC 6.1.1.19
   2 H(+) + diphosphate(3-) + AMP + Arg-tRNA(Arg) <-> ATP + L-argininium(1+) + tRNA(Arg)  (intracellular)
   Genes: GALLO_2202

9. glycine:tRNA(Gly) ligase (AMP-forming), EC 6.1.1.14
   H(+) + diphosphate(3-) + AMP + glycyl-tRNA(Gly) <-> glycine + ATP + tRNA(Gly)  (intracellular)
   Genes: GALLO_0391 or GALLO_0392

10. L-Aspartate:tRNA(Asp) ligase (AMP-forming), EC 6.1.1.12, 6.1.1.23
   ATP + L-aspartate(1-) + tRNA(Asp) <-> diphosphate(3-) + AMP + L-aspartyl-tRNA(Asn)  (intracellular)
   Genes: GALLO_2207

11. Asp-tRNA(Asn):L-glutamine amido-ligase (ADP-forming), EC 6.3.5.6
   H2O + ATP + L-glutamine zwitterion + L-aspartyl-tRNA(Asn) <-> 2 H(+) + ADP + L-glutamate + Asn-tRNA(Asn) + phosphate  (intracellular)
   Genes: GALLO_1872 or GALLO_1873 or GALLO_1874

12. Glu-tRNA(Gln):L-glutamine amido-ligase(ADP-forming), EC 6.3.5.7
   H2O + ATP + L-glutamine zwitterion + L-glutamyl-tRNA(Glu) <-> 2 H(+) + ADP + L-glutamate + Gln-tRNA(Gln) + phosphate  (intracellular)
   Genes: GALLO_1872 or GALLO_1873 or GALLO_1874

13. L-Glutamate:tRNA(Gln) ligase (AMP-forming), EC 6.1.1.24
   H(+) + ATP + tRNA(Gln) + L-glutamate <-> diphosphate(3-) + AMP + L-glutamyl-tRNA(Glu)  (intracellular)
   Genes: GALLO_2084

14. L-glutamate:tRNA(Glu) ligase (AMP-forming), EC 6.1.1.17, 6.1.1.24
   ATP + L-glutamate + tRNA(Glu) <-> diphosphate(3-) + AMP + L-glutamyl-tRNA(Glu)  (intracellular)
   Genes: GALLO_2084

15. L-Serine:tRNA(Ser) ligase (AMP-forming), EC 6.1.1.11
   H(+) + diphosphate(3-) + AMP + L-seryl-tRNA(Ser) <-> ATP + L-serine + tRNA(Ser)  (intracellular)
   Genes: GALLO_0346

16. L-serine:tRNASec ligase (AMP-forming), EC 6.1.1.11
   H(+) + ATP + L-serine + tRNA(Sec) <-> diphosphate(3-) + AMP + L-seryl-tRNA(Sec)  (intracellular)
   Genes: GALLO_0346

17. L-Valine:tRNAVal ligase (AMP-forming), EC 6.1.1.9
   H(+) + diphosphate(3-) + AMP + L-valyl-tRNA(Val) <-> L-valine zwitterion + ATP + tRNA(Val)  (intracellular)
   Genes: GALLO_0528

18. L-Alanine:tRNA(Ala) ligase (AMP-forming), EC 6.1.1.7
   H(+) + diphosphate(3-) + AMP + Ala-tRNA(Ala) <-> ATP + L-alanine zwitterion + tRNA(Ala)  (intracellular)
   Genes: GALLO_0674

19. L-Lysine:tRNALys ligase (AMP-forming), EC 6.1.1.6
   H(+) + ATP + L-lysinium(1+) + MNXM95609 <-> diphosphate(3-) + AMP + L-lysyl-tRNA(Lys)  (intracellular)
   Genes: GALLO_1523

20. L-Leucine:tRNA(Leu) ligase (AMP-forming), EC 6.1.1.4
   H(+) + diphosphate(3-) + AMP + Leu-tRNA(Leu) <-> L-leucine zwitterion + ATP + tRNA(Leu)  (intracellular)
   Genes: GALLO_0136

21. L-Threonine:tRNA(Thr) ligase (AMP-forming), EC 6.1.1.3
   H(+) + diphosphate(3-) + AMP + L-threonyl-tRNA(Thr) <-> L-threonine zwitterion + ATP + tRNA(Thr)  (intracellular)
   Genes: GALLO_1579

22. L-Tryptophan -tRNA(Trp) ligase (AMP-forming), EC 6.1.1.2
   H(+) + diphosphate(3-) + AMP + L-tryptophyl-tRNA(Trp) <-> ATP + tRNA(Trp) + L-tryptophan zwitterion  (intracellular)
   Genes: GALLO_2256

23. L-Tyrosine:tRNA(Tyr) ligase (AMP-forming), EC 6.1.1.1
   H(+) + diphosphate(3-) + AMP + L-tyrosyl-tRNA(Tyr) <-> ATP + L-tyrosine zwitterion + tRNA(Tyr)  (intracellular)
   Genes: GALLO_0082

24. L-proline:tRNA(Pro) ligase (AMP-forming), EC 6.1.1.15
   H(+) + diphosphate(3-) + AMP + L-prolyl-tRNA(Pro) <-> L-proline + ATP + tRNA(Pro)  (intracellular)
   Genes: GALLO_0208

Subsystem: Aminoacyl-tRNA biosynthesis